One subsystem of ijo1366_reduced (dmccloskey/SBaaS), a genome-scale metabolic model of Escherichia coli str. K-12 substr. MG1655: 59 reactions and 99 genes.

reaction | equation | compartment | EC | gene rule | PMID
ATP synthase (four protons for one ATP) (periplasm) | ADP [cytoplasm] + 4 H+ [periplasm] + Phosphate [cytoplasm] => H2O [cytoplasm] + ATP [cytoplasm] + 3 H+ [cytoplasm] | several | 3.6.3.14 | ((atpF and atpE and atpB) and (atpC and atpD and atpG and atpA and atpH) and atpI) or ((atpF and atpE and atpB) and (atpC and atpD and atpG and atpA and atpH)) | -
D-Carnitine-CoA Ligase | ATP + CoA + D-Carnitine => ADP + D-carnitinyl-CoA + Phosphate | cytoplasm | - | caiC | - Closed in the default model.
CRNCAR_reverse | D-carnitinyl-CoA => L-Carnitinyl-CoA | cytoplasm | - | caiD | -
carnitine-CoA racemase | L-Carnitinyl-CoA => D-carnitinyl-CoA | cytoplasm | 5.1.1 | caiD | -
Carnityl-CoA dehydratse | L-Carnitinyl-CoA => crotonobetainyl-CoA + H2O | cytoplasm | 4.2.1.149 | caiD | -
crotonobetainyl-CoA: carnitine CoA transferase | crotonobetainyl-CoA + L-Carnitine => crotonobetaine + L-Carnitinyl-CoA | cytoplasm | 2.8.3.21 | caiB | -
CRNBTCT_reverse | gamma-butyrobetaine + L-Carnitinyl-CoA => gamma-butyrobetainyl-CoA + L-Carnitine | cytoplasm | - | caiB | -
gamma-butyrobetainyl-CoA: carnitine CoA transferase | gamma-butyrobetainyl-CoA + L-Carnitine => gamma-butyrobetaine + L-Carnitinyl-CoA | cytoplasm | 2.8.3.21 | caiB | -
CRNCBCT_reverse | crotonobetaine + L-Carnitinyl-CoA => L-Carnitine + crotonobetainyl-CoA | cytoplasm | - | caiB | -
Carnitine-CoA Ligase | ATP + L-Carnitine + CoA => L-Carnitinyl-CoA + ADP + Phosphate | cytoplasm | - | caiC | - Closed in the default model.
CRNCDH_reverse | crotonobetainyl-CoA + H2O => L-Carnitinyl-CoA | cytoplasm | - | caiD | -
Crotonobetaine-CoA Ligase | crotonobetaine + ATP + CoA => crotonobetainyl-CoA + ADP + Phosphate | cytoplasm | - | caiC | - Closed in the default model.
cytochrome oxidase bd (ubiquinol-8: 2 protons) (periplasm) | 0.5 O2 [cytoplasm] + Ubiquinol-8 [cytoplasm] + 2 H+ [cytoplasm] => Ubiquinone-8 [cytoplasm] + 2 H+ [periplasm] + H2O [cytoplasm] | several | - | (appC and appB) or (cydA and cydB) | -
cytochrome oxidase bo3 (ubiquinol-8: 4 protons) (periplasm) | 0.5 O2 [cytoplasm] + Ubiquinol-8 [cytoplasm] + 4 H+ [cytoplasm] => Ubiquinone-8 [cytoplasm] + 4 H+ [periplasm] + H2O [cytoplasm] | several | - | cyoD and cyoC and cyoB and cyoA | -
formate dehydrogenase (quinone-8) (periplasm) | 2 H+ [cytoplasm] + Formate [periplasm] + Ubiquinone-8 [cytoplasm] => Ubiquinol-8 [cytoplasm] + CO2 [periplasm] + H+ [periplasm] | several | - | (fdoI and fdoH and fdoG) or (fdnG and fdnH and fdnI) | - Closed in the default model.
glycerol-3-phosphate dehydrogenase (ubiquinone-8) | Glycerol 3-phosphate + Ubiquinone-8 => Ubiquinol-8 + Dihydroxyacetone phosphate | cytoplasm | - | (glpA and glpB and glpC) or glpD | -
Glucose dehydrogenase (ubiquinone-8 as acceptor) (periplasm) | Ubiquinone-8 [cytoplasm] + H2O [periplasm] + D-Glucose [periplasm] => D-Gluconate [periplasm] + Ubiquinol-8 [cytoplasm] + H+ [periplasm] | several | - | gcd or yliI | - Closed in the default model.
hydrogenase (ubiquinone-8: 2 protons) (periplasm) | 2 H+ [cytoplasm] + Ubiquinone-8 [cytoplasm] + H2 [cytoplasm] => Ubiquinol-8 [cytoplasm] + 2 H+ [periplasm] | several | - | (hyaA and hyaB and hyaC) or (hybC and hybB and hybA and hybO) or (hycG and hycF and hycE and hycD and hycC and hycB) | - Closed in the default model.
L-Lactate dehydrogenase (ubiquinone) | Ubiquinone-8 + L-Lactate => Ubiquinol-8 + Pyruvate | cytoplasm | - | lldD or (ykgE and ykgF and ykgG) | - Closed in the default model.
pyruvate oxidase | Pyruvate + H2O + Ubiquinone-8 => Ubiquinol-8 + Acetate + CO2 | cytoplasm | - | poxB | -
D-lactate dehydrogenase | D-Lactate + Ubiquinone-8 => Ubiquinol-8 + Pyruvate | cytoplasm | - | dld | -
NADH dehydrogenase (ubiquinone-8 & 3 protons) (periplasm) | NADH [cytoplasm] + Ubiquinone-8 [cytoplasm] + 4 H+ [cytoplasm] => Ubiquinol-8 [cytoplasm] + 3 H+ [periplasm] + NAD+ [cytoplasm] | several | 1.6.5.3 | nuoN and nuoM and nuoL and nuoK and nuoJ and nuoI and nuoH and nuoG and nuoF and nuoE and nuoC and nuoB and nuoA | -
NADH dehydrogenase (ubiquinone-8 ) | NADH + H+ + Ubiquinone-8 => Ubiquinol-8 + NAD+ | cytoplasm | - | ndh | -
NADPH Quinone Reductase (Ubiquinone-8) | NADPH + H+ + Ubiquinone-8 => NADP+ + Ubiquinol-8 | cytoplasm | - | mdaB | -
NAD transhydrogenase | NADPH + NAD+ => NADH + NADP+ | cytoplasm | 1.6.1.1, 1.6.1.2, 1.6.1.3 | sthA or (pntB and pntA) | -
Nitrate reductase (Ubiquinol-8) (periplasm) | Ubiquinol-8 [cytoplasm] + 2 H+ [cytoplasm] + Nitrate [cytoplasm] => Nitrite [cytoplasm] + H2O [cytoplasm] + Ubiquinone-8 [cytoplasm] + 2 H+ [periplasm] | several | - | (narV and narW and narY and narZ) or (narG and narH and narJ and narI) | - Closed in the default model.
nitrite Reductase (NADH) | 3 NADH + Nitrite + 5 H+ => 3 NAD+ + Ammonium + 2 H2O | cytoplasm | 1.7.1.15, 1.7.1.4 | nirB and nirD | - Closed in the default model.
polyphosphate kinase | Diphosphate + ATP => ADP + Inorganic triphosphate | cytoplasm | - | ppk | -
PPK2r_reverse | ADP + Inorganic triphosphate => ATP + Diphosphate | cytoplasm | - | ppk | -
polyphosphate kinase | ATP + Phosphate => Diphosphate + ADP | cytoplasm | - | ppk | -
quinol monooxygenase (Ubiquinol-8) | 2 O2 + Ubiquinol-8 => 2 H+ + Ubiquinone-8 + 2 Superoxide anion | cytoplasm | - | ygiN | - Closed in the default model.
succinate dehydrogenase (irreversible) | Succinate + Ubiquinone-8 => Ubiquinol-8 + Fumarate | cytoplasm | - | sdhC and sdhD and sdhA and sdhB | -
NAD(P) transhydrogenase (periplasm) | NADH [cytoplasm] + NADP+ [cytoplasm] + 2 H+ [periplasm] => NADPH [cytoplasm] + 2 H+ [cytoplasm] + NAD+ [cytoplasm] | several | 1.6.1.1 | pntB and pntA | -
thioredoxin reductase (NADPH) | Oxidized thioredoxin + NADPH + H+ => Reduced thioredoxin + NADP+ | cytoplasm | 1.6.4.5, 1.8.1.9 | (trxA and trxB) or (trxB and trxC) | -
ATPS4rpp_reverse | H2O [cytoplasm] + ATP [cytoplasm] + 3 H+ [cytoplasm] => 4 H+ [periplasm] + ADP [cytoplasm] + Phosphate [cytoplasm] | several | - | ((atpF and atpE and atpB) and (atpC and atpD and atpG and atpA and atpH) and atpI) or ((atpF and atpE and atpB) and (atpC and atpD and atpG and atpA and atpH)) | -
PPKr_reverse | Diphosphate + ADP => ATP + Phosphate | cytoplasm | - | ppk | -
cytochrome oxidase bd (menaquinol-8: 2 protons) (periplasm) | 2 H+ [cytoplasm] + 0.5 O2 [cytoplasm] + Menaquinol 8 [cytoplasm] => Menaquinone 8 [cytoplasm] + H2O [cytoplasm] + 2 H+ [periplasm] | several | - | appC and appB | -
Formate Dehydrogenase (menaquinone-8) (periplasm) | Formate [periplasm] + Menaquinone 8 [cytoplasm] + 2 H+ [cytoplasm] => Menaquinol 8 [cytoplasm] + CO2 [periplasm] + H+ [periplasm] | several | - | (fdnG and fdnH and fdnI) or (fdoI and fdoH and fdoG) | - Closed in the default model.
Dimethyl sulfoxide reductase (Menaquinol 8) | Menaquinol 8 + Dimethyl sulfoxide => Menaquinone 8 + Dimethyl sulfide + H2O | cytoplasm | - | (ynfE and ynfF and ynfG and ynfH) or (dmsA and dmsB and dmsC) | - Closed in the default model.
glycerol-3-phosphate dehydrogenase (menaquinone-8) | Menaquinone 8 + Glycerol 3-phosphate => Menaquinol 8 + Dihydroxyacetone phosphate | cytoplasm | - | glpA and glpB and glpC | -
Dimethyl sulfoxide reductase (Menaquinol 8) (periplasm) | Dimethyl sulfoxide [periplasm] + Menaquinol 8 [cytoplasm] => Menaquinone 8 [cytoplasm] + H2O [periplasm] + Dimethyl sulfide [periplasm] | several | - | torZ and torY | - Closed in the default model.
Hydrogenase (menaquinone8: 2 protons) (periplasm) | Menaquinone 8 [cytoplasm] + 2 H+ [cytoplasm] + H2 [cytoplasm] => Menaquinol 8 [cytoplasm] + 2 H+ [periplasm] | several | - | (hyaA and hyaB and hyaC) or (hybC and hybB and hybA and hybO) | - Closed in the default model.
Nitrate reductase (Menaquinol-8) (periplasm) | 2 H+ [cytoplasm] + Menaquinol 8 [cytoplasm] + Nitrate [cytoplasm] => Menaquinone 8 [cytoplasm] + Nitrite [cytoplasm] + H2O [cytoplasm] + 2 H+ [periplasm] | several | - | (narV and narW and narY and narZ) or (narG and narH and narJ and narI) | - Closed in the default model.
L-Lactate dehydrogenase (menaquinone) | Menaquinone 8 + L-Lactate => Pyruvate + Menaquinol 8 | cytoplasm | - | lldD or (ykgE and ykgF and ykgG) | - Closed in the default model.
quinol monooxygenase (menaquinol 8) | 2 O2 + Menaquinol 8 => Menaquinone 8 + 2 Superoxide anion + 2 H+ | cytoplasm | - | ygiN | - Closed in the default model.
NADH dehydrogenase (menaquinone-8 & 0 protons) | NADH + Menaquinone 8 + H+ => Menaquinol 8 + NAD+ | cytoplasm | - | ndh | -
Trimethylamine N-oxide reductase (menaquinol 8) | H+ + Menaquinol 8 + Trimethylamine N-oxide => Menaquinone 8 + H2O + trimethylamine | cytoplasm | - | (dmsA and dmsB and dmsC) or (ynfE and ynfF and ynfG and ynfH) | - Closed in the default model.
NADH dehydrogenase (menaquinone-8 & 3 protons) (periplasm) | NADH [cytoplasm] + Menaquinone 8 [cytoplasm] + 4 H+ [cytoplasm] => Menaquinol 8 [cytoplasm] + NAD+ [cytoplasm] + 3 H+ [periplasm] | several | 1.6.5.3 | nuoN and nuoM and nuoL and nuoK and nuoJ and nuoI and nuoH and nuoG and nuoF and nuoE and nuoC and nuoB and nuoA | -
Trimethylamine N-oxide reductase (menaquinol 8) (periplasm) | Menaquinol 8 [cytoplasm] + Trimethylamine N-oxide [periplasm] + H+ [periplasm] => Menaquinone 8 [cytoplasm] + trimethylamine [periplasm] + H2O [periplasm] | several | - | (torC and torA) or (torZ and torY) | - Closed in the default model.
NADPH Quinone Reductase (Menaquinone-8) | Menaquinone 8 + NADPH + H+ => NADP+ + Menaquinol 8 | cytoplasm | - | mdaB | -
Dimethyl sulfoxide reductase (Demethylmenaquinol 8) | 2-Demethylmenaquinol 8 + Dimethyl sulfoxide => 2-Demethylmenaquinone 8 + Dimethyl sulfide + H2O | cytoplasm | - | dmsA and dmsB and dmsC | - Closed in the default model.
glycerol-3-phosphate dehydrogenase (demethylmenaquinone-8) | 2-Demethylmenaquinone 8 + Glycerol 3-phosphate => 2-Demethylmenaquinol 8 + Dihydroxyacetone phosphate | cytoplasm | 1.1.99.5 | glpA and glpB and glpC | -
Dimethyl sulfoxide reductase (Demethylmenaquinol 8) (periplasm) | Dimethyl sulfoxide [periplasm] + 2-Demethylmenaquinol 8 [cytoplasm] => 2-Demethylmenaquinone 8 [cytoplasm] + H2O [periplasm] + Dimethyl sulfide [periplasm] | several | - | torZ and torY | - Closed in the default model.
Hydrogenase (Demethylmenaquinone-8: 2 protons) (periplasm) | 2-Demethylmenaquinone 8 [cytoplasm] + 2 H+ [cytoplasm] + H2 [cytoplasm] => 2-Demethylmenaquinol 8 [cytoplasm] + 2 H+ [periplasm] | several | 1.18.99.1 | (hyaA and hyaB and hyaC) or (hybC and hybB and hybA and hybO) | - Closed in the default model.
Trimethylamine N-oxide reductase (demethylmenaquinol 8) | 2-Demethylmenaquinol 8 + Trimethylamine N-oxide + H+ => 2-Demethylmenaquinone 8 + trimethylamine + H2O | cytoplasm | - | dmsA and dmsB and dmsC | - Closed in the default model.
NADH dehydrogenase (demethylmenaquinone-8 & 3 protons) (periplasm) | NADH [cytoplasm] + 2-Demethylmenaquinone 8 [cytoplasm] + 4 H+ [cytoplasm] => 2-Demethylmenaquinol 8 [cytoplasm] + 3 H+ [periplasm] + NAD+ [cytoplasm] | several | 1.6.5.3 | nuoN and nuoM and nuoL and nuoK and nuoJ and nuoI and nuoH and nuoG and nuoF and nuoE and nuoC and nuoB and nuoA | -
Trimethylamine N-oxide reductase (demethylmenaquinol 8) (periplasm) | 2-Demethylmenaquinol 8 [cytoplasm] + Trimethylamine N-oxide [periplasm] + H+ [periplasm] => 2-Demethylmenaquinone 8 [cytoplasm] + trimethylamine [periplasm] + H2O [periplasm] | several | - | (torC and torA) or (torZ and torY) | - Closed in the default model.
NADH dehydrogenase (demethylmenaquinone-8 & 0 protons) | NADH + 2-Demethylmenaquinone 8 + H+ => 2-Demethylmenaquinol 8 + NAD+ | cytoplasm | - | ndh | -
NADPH Quinone Reductase (2-Demethylmenaquinone-8) | 2-Demethylmenaquinone 8 + NADPH + H+ => NADP+ + 2-Demethylmenaquinol 8 | cytoplasm | - | mdaB | -

Genes: atpF, atpE, atpB, atpC, atpD, atpG, atpA, atpH, atpI, caiB, caiC, caiD, appC, appB, cydA, cydB, cyoD, cyoC, cyoB, cyoA, ynfE, ynfF, ynfG, ynfH, dmsA, dmsB, dmsC, torZ, torY, fdoI, fdoH, fdoG, fdnG, fdnH, fdnI, glpA, glpB, glpC, glpD, gcd, yliI, hyaA, hyaB, hyaC, hybC, hybB, hybA, hybO, hycG, hycF, hycE, hycD, hycC, hycB, lldD, ykgE, ykgF, ykgG, dld, ndh, nuoN, nuoM, nuoL, nuoK, nuoJ, nuoI, nuoH, nuoG, nuoF, nuoE, nuoC, nuoB, nuoA, mdaB, sthA, pntB, pntA, narV, narW, narY, narZ, narG, narH, narJ, narI, nirB, nirD, poxB, ppk, ygiN, sdhC, sdhD, sdhA, sdhB, torC, torA, trxA, trxB, trxC

Subsystem: Oxidative Phosphorylation